Glycine, serine and threonine metabolism in Prevotella sp. CAG:1092 (metagenomic species pangenome msp_0598)
Subsystem of Gut microbiome atlas model msp_0598, a genome-scale metabolic model of Prevotella sp. CAG:1092 (metagenomic species pangenome msp_0598). It holds 24 reactions.
The model file names no subsystems; reactions are grouped by the subsystem or pathway that their identifiers have in BiGG, VMH, KEGG or MetaCyc, so a group may be only a fragment of its pathway.

1. ATP:L-aspartate 4-phosphotransferase, EC 2.7.2.4
   ATP + L-Aspartate + H+ <=> ADP + 4-Phospho-L-aspartate  (cytosol)

2. L-Aspartate-4-semialdehyde:NADP+ oxidoreductase (phosphorylating), EC 1.2.1.11
   NADP + Phosphate + L-Aspartate4-semialdehyde <=> NADPH + 4-Phospho-L-aspartate  (cytosol)

3. L-O-Phosphoserine phosphohydrolase, EC 3.1.3.3
   H2O + phosphoserine => Phosphate + L-Serine + H+  (cytosol)

4. L-serine ammonia-lyase, EC 4.2.1.13, 4.3.1.15, 4.3.1.17, 4.3.1.19
   L-Serine => NH3 + Pyruvate  (cytosol)

5. L-Serine:pyruvate aminotransferase, EC 2.6.1.51
   Pyruvate + L-Serine <=> L-Alanine + Hydroxypyruvate  (cytosol)

6. L-Serine:glyoxylate aminotransferase, EC 2.6.1.45
   Glyoxalate + L-Serine <=> Glycine + Hydroxypyruvate  (cytosol)

7. S-Adenosyl-L-methionine:glycine methyltransferase, EC 2.1.1.20, 2.1.1.156
   S-Adenosyl-L-methionine + Glycine => S-Adenosyl-homocysteine + H+ + Sarcosine  (cytosol)

8. L-Threonine acetaldehyde-lyase, EC 4.1.2.5
   Glycine + Acetaldehyde => L-Threonine  (cytosol)

9. L-threonine ammonia-lyase, EC 4.3.1.19
   L-Threonine => NH3 + 2-Oxobutyrate  (cytosol)

10. 5,10-Methylenetetrahydrofolate:glycine hydroxymethyltransferase, EC 2.1.2.1
   H2O + Glycine + 5-10-Methylenetetrahydrofolate <=> L-Serine + Tetrahydrofolate  (cytosol)

11. L-Serine hydro-lyase (adding indoleglycerol-phosphate), EC 4.2.1.20
   L-Serine + Indoleglycerol phosphate => H2O + L-Tryptophan + Glyceraldehyde3-phosphate  (cytosol)

12. CDPdiacylglycerol:L-serine 3-O-phosphatidyltransferase, EC 2.7.8.8
   L-Serine + CDP-diacylglycerol => CMP + H+ + ps_BS  (cytosol)

13. S-aminomethyldihydrolipoylprotein:(6S)-tetrahydrofolate, EC 2.1.2.10
   Tetrahydrofolate + S-Aminomethyldihydrolipoylprotein <=> NH3 + 5-10-Methylenetetrahydrofolate + Dihydrolipolprotein  (cytosol)

14. dihydrolipoylprotein:NAD+ oxidoreductase, EC 1.8.1.4
   NAD + Dihydrolipolprotein <=> NADH + H+ + Lipoylprotein  (cytosol)

15. glycine:lipoylprotein oxidoreductase (decarboxylating and, EC 1.4.4.2
   Glycine + H+ + Lipoylprotein => CO2 + S-Aminomethyldihydrolipoylprotein  (cytosol)

16. L-Threonine:NAD+ oxidoreductase, EC 1.1.1.103
   NADH + H+ + L-2-Amino-acetoacetate => NAD + L-Threonine  (cytosol)

17. O-Phospho-L-homoserine phospho-lyase (adding water), EC 4.2.3.1, 4.2.99.2
   H2O + O-Phospho-L-homoserine => Phosphate + H+ + L-Threonine  (cytosol)

18. L-Homoserine:NAD+ oxidoreductase, EC 1.1.1.3
   NADH + H+ + L-Aspartate4-semialdehyde => NAD + L-Homoserine  (cytosol)

19. L-Homoserine:NADP+ oxidoreductase, EC 1.1.1.3
   NADPH + H+ + L-Aspartate4-semialdehyde => NADP + L-Homoserine  (cytosol)

20. L-Allothreonine acetaldehyde-lyase, EC 4.1.2.5
   L-Allothreonine => Glycine + Acetaldehyde  (cytosol)

21. 3-Phospho-D-glycerate:NAD+ 2-oxidoreductase, EC 1.1.1.95
   NADH + H+ + 3-Phosphonooxypyruvate => NAD + 3-Phosphoglycerate  (cytosol)

22. 3-Phosphoserine:2-oxoglutarate aminotransferase, EC 2.6.1.52
   2-Oxoglutarate + phosphoserine <=> L-Glutamate + 3-Phosphonooxypyruvate  (cytosol)

23. L-2,4-diaminobutyrate:2-oxoglutarate 4-aminotransferase, EC 2.6.1.76
   L-Glutamate + L-Aspartate4-semialdehyde <=> 2-Oxoglutarate + L-2,4-Diaminobutyrate  (cytosol)

24. L-2,4-diaminobutanoate carboxy-lyase, EC 4.1.1.86
   H+ + L-2,4-Diaminobutyrate => CO2 + 1,3-Propanediamine  (cytosol)